One subsystem of BiGGr 562_22307, a genome-scale metabolic model of Escherichia coli (genome 562.22307): 20 reactions and 27 genes.

reaction | equation | compartment | EC | gene rule | PMID
succinyl-diaminopimelate desuccinylase | water + N-(3-carboxylatopropionyl)-LL-2,6-diaminopimelate(2-) → (2S,6S)-2,6-diaminopimelic acid dizwitterion + succinate(2-) | cytosol | 3.5.1.18 | KLFKNNHE_04908 | -
diaminopimelate epimerase | (2S,6S)-2,6-diaminopimelic acid dizwitterion ⇌ meso-2,6-diaminopimelic acid dizwitterion | cytosol | 5.1.1.7 | KLFKNNHE_03453 | -
diaminopimelate decarboxylase | meso-2,6-diaminopimelic acid dizwitterion + hydron → carbon dioxide + L-lysinium(1+) | cytosol | 4.1.1.20 | KLFKNNHE_04548 | -
lysine 2,3-aminomutase | L-lysinium(1+) ⇌ (3S)-3,6-diammoniohexanoate | cytosol | 5.4.3.2 | KLFKNNHE_03020 | -
lysine decarboxylase | hydron + L-lysinium(1+) → cadaverine(2+) + carbon dioxide | cytosol | 4.1.1.18 | KLFKNNHE_02540 or KLFKNNHE_03104 | -
homoserine kinase | ATP(4-) + L-homoserine → ADP(3-) + hydron + O-phosphonato-L-homoserine(2-) | cytosol | 2.7.1.39 | KLFKNNHE_02720 | -
aspartate kinase | L-aspartate(1-) + ATP(4-) ⇌ 4-phosphonato-L-aspartic acid(2-) + ADP(3-) | cytosol | 2.7.2.4 | KLFKNNHE_02721 or KLFKNNHE_03302 or KLFKNNHE_03208 | -
aspartate-semialdehyde dehydrogenase | L-aspartic acid 4-semialdehyde + NADP(3-) + hydrogenphosphate ⇌ 4-phosphonato-L-aspartic acid(2-) + hydron + NADPH(4-) | cytosol | 1.2.1.11 | KLFKNNHE_03864 | -
dihydrodipicolinate reductase (NADPH) | (S)-2,3-dihydrodipicolinate(2-) + hydron + NADPH(4-) → NADP(3-) + (S)-2,3,4,5-tetrahydrodipicolinate(2-) | cytosol | 1.3.1.26 | KLFKNNHE_02692 | -
homoserine dehydrogenase (NADPH) | L-homoserine + NADP(3-) ⇌ L-aspartic acid 4-semialdehyde + hydron + NADPH(4-) | cytosol | 1.1.1.3 | KLFKNNHE_03302 or KLFKNNHE_02721 | -
dihydrodipicolinate synthase | L-aspartic acid 4-semialdehyde + pyruvate → (S)-2,3-dihydrodipicolinate(2-) + 2 water + hydron | cytosol | - | KLFKNNHE_04900 | -
L-allo-threonine dehydrogenase | L-allothreonine zwitterion + NADP(3-) ⇌ L-2-amino-3-oxobutanoic acid + hydron + NADPH(4-) | cytosol | 1.1.1.381 | KLFKNNHE_01180 | -
L-2-amino-3-oxobutanoate decarboxylation (spontaneous) | L-2-amino-3-oxobutanoic acid + hydron → ammonioacetone + carbon dioxide | cytosol | 1.1.1.381 | GAP | -
aminopropanol dehydrogenase reversible | ammonioacetone + hydron + NADH(2-) ⇌ (2R)-2-hydroxypropylammonium + NAD(1-) | cytosol | 1.1.1.75, 2.3.1.37 | KLFKNNHE_03295 | -
tetrahydrodipicolinate succinylase | water + succinyl-CoA(5-) + (S)-2,3,4,5-tetrahydrodipicolinate(2-) → coenzyme A(4-) + L-2-succinylamino-6-oxoheptanedioate(3-) | cytosol | 2.3.1.117 | KLFKNNHE_02561 | -
succinyldiaminopimelate transaminase | 2-oxoglutarate(2-) + N-(3-carboxylatopropionyl)-LL-2,6-diaminopimelate(2-) ⇌ L-glutamate(1-) + L-2-succinylamino-6-oxoheptanedioate(3-) | cytosol | 2.6.1.17 | KLFKNNHE_03937 or KLFKNNHE_00910 or KLFKNNHE_01422 or KLFKNNHE_04745 or KLFKNNHE_00463 | -
threonine synthase | water + O-phosphonato-L-homoserine(2-) → hydrogenphosphate + L-threonine zwitterion | cytosol | - | KLFKNNHE_02719 | -
Threonine aldolase | L-threonine zwitterion → acetaldehyde + glycine | cytosol | 4.1.2.48, 4.1.2.5 | KLFKNNHE_04823 or KLFKNNHE_01861 | -
phospho-L-threonine phosphatase (periplasmic) | water + O-phosphonato-L-threonine(2-) → hydrogenphosphate + L-threonine zwitterion | periplasm | 3.1.3 | KLFKNNHE_03177 or KLFKNNHE_02350 | -
L-allo-Threonine Aldolase | L-allothreonine zwitterion → acetaldehyde + glycine | cytosol | - | KLFKNNHE_04823 or KLFKNNHE_01861 | -

Genes: KLFKNNHE_03020, KLFKNNHE_04908, KLFKNNHE_03453, KLFKNNHE_02692, KLFKNNHE_02720, KLFKNNHE_03937, KLFKNNHE_00910, KLFKNNHE_01422, KLFKNNHE_04745, KLFKNNHE_00463, KLFKNNHE_02719, KLFKNNHE_04900, KLFKNNHE_02721, KLFKNNHE_03302, KLFKNNHE_03208, KLFKNNHE_03864, KLFKNNHE_04548, KLFKNNHE_03177, KLFKNNHE_02350, KLFKNNHE_02540, KLFKNNHE_03104, KLFKNNHE_02561, KLFKNNHE_04823, KLFKNNHE_01861, KLFKNNHE_01180, KLFKNNHE_03295, GAP

Subsystem: Threonine and Lysine Metabolism